One subsystem of Path2Models BMID000000140312, a genome-scale metabolic model of Brachyspira hyodysenteriae (strain ATCC 49526 / WA1): 2 reactions and 1 gene.
The model assigns no subsystems; reactions are grouped by the KEGG pathway of their KEGG reaction, so a group may be only a fragment of its pathway. Arrows are two-way because the pipeline did not curate directions.

1. 1-hydroxymethylnaphthalene:NAD+ oxidoreductase, EC 1.1.1.1
   H(+) + NADH(2-) + 1-naphthaldehyde <=> (1-naphthyl)methanol + NAD(+)  (intracellular)
   Genes: BHWA1_01827
   KEGG R06917

2. (2-naphthyl)methanol:NAD+ oxidoreductase, EC 1.1.1.1, 1.1.1.90
   H(+) + NADH(2-) + 2-naphthaldehyde <=> (2-naphthyl)methanol + NAD(+)  (intracellular)
   Genes: BHWA1_01827
   KEGG R06927

Subsystem: Naphthalene degradation